Lla_GSM (Fxe/biomodels): Glutamate metabolism
Organism: an organism or community that the file does not name
8 reactions.

- CO2 + 2 ATP + L-glutamine + H2O -> 2 ADP + L-glutamate + carbamoyl phosphate + phosphate in the cytoplasm. carB, no gene assigned.
- L-glutamate -> CO2 + 4-aminobutanoate in the cytoplasm. gadB, no gene assigned.
- ATP + NH3 + L-glutamate -> ADP + L-glutamine + phosphate in the cytoplasm. glnA, no gene assigned.
- NADP(+) + 2 L-glutamate <-> 2-oxoglutarate + L-glutamine + NADPH in the cytoplasm. gltB, no gene assigned.
- NADP(+) + 2 L-glutamate <-> 2-oxoglutarate + L-glutamine + NADPH in the cytoplasm. gltD, no gene assigned.
- CO2 + 2 ATP + L-glutamine + H2O -> 2 ADP + L-glutamate + carbamoyl phosphate + phosphate in the cytoplasm. carA, no gene assigned.
- D-fructose 6-phosphate + L-glutamine <-> L-glutamate + D-glucosamine 6-phosphate in the cytoplasm. glmS, no gene assigned.
- ATP + deamido-NAD(+) + L-glutamine + H2O -> NAD(+) + AMP + L-glutamate + diphosphate in the cytoplasm. nadE, no gene assigned.